Glutamate metabolism in Streptococcus agalactiae BSU253
Subsystem of AGORA2 Streptococcus agalactiae BSU253, a genome-scale metabolic model of Streptococcus agalactiae BSU253, version 2.01. It holds 6 reactions and 6 genes.

1. glutamate racemase, EC 5.1.1.3
   D-Glutamate ⇌ L-glutamate  (cytosol)
   Genes: 1105281.3.1755.peg

2. L-Alanine Transaminase, EC 2.6.1.2
   2-Oxoglutarate + L-alanine ⇌ L-glutamate + Pyruvate  (cytosol)
   Genes: 1105281.3.1826.peg

3. ATP:L-glutamate 1-phosphotransferase
   ATP + L-glutamate + H+ ⇌ ADP + L-Glutamyl 1-phosphate  (cytosol)
   Genes: SAG0098_RS111835 or WP_001096752.1

4. Glutamine Synthetase, EC 6.3.1.2
   ATP + L-glutamate + Ammonium → ADP + L-glutamine + H+ + phosphate  (cytosol)
   Genes: 1105281.3.1506_18.peg

5. glutamate dehydrogenase (NADP), EC 1.4.1.4
   L-glutamate + H2O + NADP+ ⇌ 2-Oxoglutarate + H+ + NADPH + Ammonium  (cytosol)
   Genes: 1105281.3.601_8.peg

6. 1-pyrroline-5-carboxylate dehydrogenase, EC 1.5.1.12
   1-Pyrroline-5-carboxylate + 2 H2O + NAD+ → L-glutamate + H+ + NADH  (cytosol)

Genes: 1105281.3.1826.peg, SAG0098_RS111835, WP_001096752.1, 1105281.3.1506_18.peg, 1105281.3.601_8.peg, 1105281.3.1755.peg